Pathway: O-Antigen nucleotide sugar biosynthesis - Phaeobacter sp. LSS9
KEGG pathway phq00541
Organism: Phaeobacter sp. LSS9 (Prokaryotes > Bacteria > Alphaproteobacteria > Phaeobacter)
Genes are placed on KEGG's reference pathway by orthology. The organism may not use every step.
Class: Metabolism > Glycan biosynthesis and metabolism

[dTDP-L-Rha biosynthesis, Glc-1P => dTDP-L-Rha (module M00793, complete in this genome)]
1) D-Glucose 1-phosphate => dTDP-glucose. dTTP + D-Glucose 1-phosphate <=> Diphosphate + dTDP-glucose (R02328, EC 2.7.7.24). Catalysed by glucose-1-phosphate thymidylyltransferase: rfbA (D1820_18415).
2) dTDP-glucose => dTDP-4-oxo-6-deoxy-D-glucose. dTDP-glucose <=> dTDP-4-oxo-6-deoxy-D-glucose + H2O (R06513, EC 4.2.1.46). Catalysed by dTDP-glucose 4,6-dehydratase: rfbB (D1820_18430).
3) dTDP-4-oxo-6-deoxy-D-glucose <=> dTDP-4-dehydro-beta-L-rhamnose (R06514, EC 5.1.3.13). Catalysed by dTDP-4-dehydrorhamnose 3,5-epimerase: rfbC (D1820_18435).
4) dTDP-4-dehydro-beta-L-rhamnose => dTDP-L-rhamnose. dTDP-L-rhamnose + NADP+ <=> dTDP-4-dehydro-beta-L-rhamnose + NADPH + H+ (R02777, EC 1.1.1.133). Catalysed by dTDP-4-dehydrorhamnose reductase: rfbD (D1820_18420).

[GDP-D-Rha biosynthesis, GDP-Man => GDP-D-Rha (module M01018, complete in this genome)]
1) GDP-mannose => GDP-4-dehydro-6-deoxy-D-mannose. GDP-mannose <=> GDP-4-dehydro-6-deoxy-D-mannose + H2O (R00888, EC 4.2.1.47). Catalysed by GDPmannose 4,6-dehydratase: gmd (D1820_18465), gmd (D1820_14015).
2) GDP-4-dehydro-6-deoxy-D-mannose => GDP-6-deoxy-D-mannose. GDP-6-deoxy-D-mannose + NAD+ <=> GDP-4-dehydro-6-deoxy-D-mannose + NADH + H+ (R03397, EC 1.1.1.281). Catalysed by GDP-4-dehydro-6-deoxy-D-mannose reductase: D1820_14000. Alternatively: GDP-6-deoxy-D-mannose + NADP+ <=> GDP-4-dehydro-6-deoxy-D-mannose + NADPH + H+ (R03399, EC 1.1.1.281). Catalysed by GDP-4-dehydro-6-deoxy-D-mannose reductase: D1820_14000.

[UDP-GalNAcA biosynthesis, UDP-GlcNAc => UDP-GalNAcA (module M01036, partly present)]
1) UDP-N-acetyl-alpha-D-glucosamine => UDP-N-acetyl-2-amino-2-deoxy-D-glucuronate. UDP-N-acetyl-alpha-D-glucosamine + 2 NAD+ + H2O <=> UDP-N-acetyl-2-amino-2-deoxy-D-glucuronate + 2 NADH + 2 H+ (R00421, EC 1.1.1.136). Catalysed by UDP-N-acetyl-D-glucosamine/UDP-N-acetyl-D-galactosamine dehydrogenase: tviB (D1820_17540).
2) UDP-N-acetyl-2-amino-2-deoxy-D-glucuronate <=> UDP-N-acetyl-D-galactosaminuronic acid. Reaction R08706. No gene is listed for this step.
3) From the substrate of step 1: UDP-N-acetyl-alpha-D-glucosamine => UDP-N-acetyl-D-galactosamine. Reaction R00418. No gene is listed for this step.
4) UDP-N-acetyl-D-galactosamine => UDP-N-acetyl-D-galactosaminuronic acid. UDP-N-acetyl-D-galactosamine + 2 NAD+ + H2O <=> UDP-N-acetyl-D-galactosaminuronic acid + 2 NADH + 2 H+ (R06894, EC 1.1.1.-). Catalysed by UDP-N-acetyl-D-glucosamine/UDP-N-acetyl-D-galactosamine dehydrogenase: tviB.

[Further reactions]
* UDP-glucose => UDP-glucuronate. UDP-glucose + H2O + 2 NAD+ <=> UDP-glucuronate + 2 NADH + 2 H+ (R00286, EC 1.1.1.22). Catalysed by UDPglucose 6-dehydrogenase: D1820_18295.
* CDP-4-dehydro-6-deoxy-D-glucose => CDP-4-dehydro-3,6-dideoxy-D-glucose. CDP-4-dehydro-3,6-dideoxy-D-glucose + NAD+ + H2O <=> CDP-4-dehydro-6-deoxy-D-glucose + NADH + H+ (R03391, EC 1.17.1.1). Catalysed by CDP-4-dehydro-6-deoxyglucose reductase, E1: D1820_14010.
* CDP-4-dehydro-6-deoxy-D-glucose => CDP-4-dehydro-3,6-dideoxy-D-glucose. CDP-4-dehydro-3,6-dideoxy-D-glucose + NADP+ + H2O <=> CDP-4-dehydro-6-deoxy-D-glucose + NADPH + H+ (R03392, EC 1.17.1.1). Catalysed by CDP-4-dehydro-6-deoxyglucose reductase, E1: D1820_14010.
* GDP-4-dehydro-6-deoxy-D-mannose => GDP-L-fucose. GDP-L-fucose + NADP+ <=> GDP-4-dehydro-6-deoxy-D-mannose + NADPH + H+ (R05692, EC 1.1.1.271). Catalysed by GDP-L-fucose synthase: D1820_18460.
* D-Mannose 1-phosphate <=> GDP-mannose. GTP + D-Mannose 1-phosphate <=> Diphosphate + GDP-mannose (R00885, EC 2.7.7.13). Catalysed by mannose-1-phosphate guanylyltransferase / mannose-6-phosphate isomerase: D1820_18455, D1820_05280.
* D-Glucose 1-phosphate <=> UDP-glucose. UTP + D-Glucose 1-phosphate <=> Diphosphate + UDP-glucose (R00289, EC 2.7.7.9). Catalysed by UTP--glucose-1-phosphate uridylyltransferase: galU (D1820_12210).
* N-Acetyl-alpha-D-glucosamine 1-phosphate => UDP-N-acetyl-alpha-D-glucosamine. UTP + N-Acetyl-alpha-D-glucosamine 1-phosphate <=> Diphosphate + UDP-N-acetyl-alpha-D-glucosamine (R00416, EC 2.7.7.23). Catalysed by bifunctional UDP-N-acetylglucosamine pyrophosphorylase / glucosamine-1-phosphate N-acetyltransferase: glmU (D1820_00880).

[Other genes on the map]
* galE (D1820_12205): UDP-glucose 4-epimerase GalE [K01784; EC 5.1.3.2]
* D1820_18400: NAD(P)-dependent oxidoreductase [K01784; EC 5.1.3.2]
* glf (D1820_18265): UDP-galactopyranose mutase [K01854; EC 5.4.99.9]
* D1820_18290: NAD-dependent epimerase/dehydratase family protein [K08679; EC 5.1.3.6]

[Modules complete in this genome]
* dTDP-L-Rha biosynthesis, Glc-1P => dTDP-L-Rha (M00793)
* GDP-L-Fuc biosynthesis, GDP-Man => GDP-L-Fuc (M01016)
* GDP-D-Rha biosynthesis, GDP-Man => GDP-D-Rha (M01018)
